Path2Models BMID000000142823: Styrene degradation
Organism: Pyrococcus sp. ST04
2 reactions and 1 gene.
The model assigns no subsystems; reactions are grouped by the KEGG pathway of their KEGG reaction, so a group may be only a fragment of its pathway. Arrows are two-way because the pipeline did not curate directions.

1. 2-phenylacetamide amidohydrolase, EC 3.5.1.4
   H(+) + H2O + 2-phenylacetamide ⇌ H(+) + NH4(+) + phenylacetate  (intracellular)
   Genes: PY04_RS04085

2. R05551, EC 3.5.1.4, 3.5.1.49
   H2O + acrylamide ⇌ acrylate + NH4(+)  (intracellular)
   Genes: PY04_RS04085